# Aminobenzoate degradation - Listeria monocytogenes L99 (serotype 4a)
KEGG pathway lml00627
Organism: Listeria monocytogenes L99 (serotype 4a) (Prokaryotes > Bacteria > Bacilli > Listeria)
Genes are placed on KEGG's reference pathway by orthology. The organism may not use every step.
Class: Metabolism > Xenobiotics biodegradation and metabolism

Reactions:
Benzoyl phosphate => Benzoate. Benzoyl phosphate + H2O <=> Benzoate + Orthophosphate (R01421, EC 3.6.1.7). Catalysed by acylphosphatase: lmo4a_1438.
Benzamide => Benzoate. Benzamide + H2O <=> Benzoate + Ammonia (R05590, EC 3.5.1.4). Catalysed by amidase: lmo4a_2667.
